One subsystem of agita_genomic (mishakula-group/Dechloromonas_agitata_GSM), a genome-scale metabolic model of an organism or community that the file does not name: 5 reactions and 1 gene.

- (3Z)-Dodecenoyl-CoA ⇌ H+-c0 + (2E)-Dodecenoyl-CoA-c0 in the cytosol. 3-cis-Dodecenoyl-CoA delta3-cis-delta2-trans-isomerase (EC 5.3.3.8), encoded by NZ_KI912532_1_2270378_2272243.
- cis,cis-3,6-Dodecadienoyl-CoA ⇌ trans,cis-Lauro-2,6-dienoyl-CoA in the cytosol. cis,cis-3,6-Dodecadienoyl-CoA delta3-cis-delta2-trans-isomerase (EC 5.3.3.8), encoded by NZ_KI912532_1_2270378_2272243.
- Hexadecenoyl-CoA → H+-c0 + (2E)-Hexadecenoyl-CoA-c0 in the cytosol. hexadecenoyl-coa cis-trans isomerization (EC 5.3.3.8), encoded by NZ_KI912532_1_2270378_2272243.
- Octadecenoyl-CoA → (2E)-Octadecenoyl-CoA-c0 in the cytosol. Octadecenoyl-coa cis-trans isomerization (EC 5.3.3.8), encoded by NZ_KI912532_1_2270378_2272243.
- Tetradecenoyl-CoA → H+-c0 + (2E)-Tetradecenoyl-CoA-c0 in the cytosol. tetradecenoyl-coa cis-trans isomerization (EC 5.3.3.8), encoded by NZ_KI912532_1_2270378_2272243.

Subsystem: oleate beta-oxidation (reductase-dependent, yeast)